One subsystem of SRR9206167.asm1 (Gibbons-Lab/2021_microbiome_course_data), a genome-scale metabolic model of an organism or community that the file does not name: 154 reactions and 46 genes.
The model file names no subsystems; reactions are grouped by the subsystem or pathway that their identifiers have in BiGG, VMH, KEGG or MetaCyc, so a group may be only a fragment of its pathway.

1. 1,2 diacylglycerol transport via flipping (periplasm to cytoplasm, n-C14:0)
   1,2-Diacyl-sn-glycerol (ditetradecanoyl, n-C14:0) [periplasm] -> 1,2-Diacyl-sn-glycerol (ditetradecanoyl, n-C14:0) [cytosol]
   MetaNetX MNXR94676

2. 1,2 diacylglycerol transport via flipping (periplasm to cytoplasm, n-C16:0)
   1,2-Diacyl-sn-glycerol (dihexadecanoyl, n-C16:0) [periplasm] -> 1,2-Diacyl-sn-glycerol (dihexadecanoyl, n-C16:0) [cytosol]
   MetaNetX MNXR94678

3. 1,2 diacylglycerol transport via flipping (periplasm to cytoplasm, n-C18:0)
   1,2-Diacyl-sn-glycerol (dioctadecanoyl, n-C18:0) [periplasm] -> 1,2-Diacyl-sn-glycerol (dioctadecanoyl, n-C18:0) [cytosol]
   MetaNetX MNXR94680

4. 1,2 diacylglycerol transport via flipping (periplasm to cytoplasm, n-C18:1)
   1,2-Diacyl-sn-glycerol (dioctadec-11-enoyl, n-C18:1) [periplasm] -> 1,2-Diacyl-sn-glycerol (dioctadec-11-enoyl, n-C18:1) [cytosol]
   MetaNetX MNXR94681

5. 1,4-alpha-D-glucan transport via ABC system (periplasm)
   1,4-alpha-D-glucan [periplasm] + ATP [cytosol] + H2O [cytosol] -> 1,4-alpha-D-glucan [cytosol] + ADP [cytosol] + H+ [cytosol] + Phosphate [cytosol]
   MetaNetX MNXR94693

6. 2-Acyl-sn-glycero-3-phosphoethanolamine (n-C12:0) transporter via facilitated diffusion (periplasm)
   2-Acyl-sn-glycero-3-phosphoethanolamine (n-C12:0) [periplasm] -> 2-Acyl-sn-glycero-3-phosphoethanolamine (n-C12:0) [cytosol]
   MetaNetX MNXR94750

7. 2-Acyl-sn-glycero-3-phosphoethanolamine (n-C14:0) transporter via facilitated diffusion (periplasm)
   2-Acyl-sn-glycero-3-phosphoethanolamine (n-C14:0) [periplasm] -> 2-Acyl-sn-glycero-3-phosphoethanolamine (n-C14:0) [cytosol]
   MetaNetX MNXR94751

8. 2-Acyl-sn-glycero-3-phosphoethanolamine (n-C14:1) transporter via facilitated diffusion (periplasm)
   2-Acyl-sn-glycero-3-phosphoethanolamine (n-C14:1) [periplasm] -> 2-Acyl-sn-glycero-3-phosphoethanolamine (n-C14:1) [cytosol]
   MetaNetX MNXR94752

9. 2-Acyl-sn-glycero-3-phosphoethanolamine (n-C16:0) transporter via facilitated diffusion (periplasm)
   2-Acyl-sn-glycero-3-phosphoethanolamine (n-C16:0) [periplasm] -> 2-Acyl-sn-glycero-3-phosphoethanolamine (n-C16:0) [cytosol]
   Genes: k141_52_81
   MetaNetX MNXR94753

10. 2-Acyl-sn-glycero-3-phosphoethanolamine (n-C16:1) transporter via facilitated diffusion (periplasm)
   2-Acyl-sn-glycero-3-phosphoethanolamine (n-C16:1) [periplasm] -> 2-Acyl-sn-glycero-3-phosphoethanolamine (n-C16:1) [cytosol]
   Genes: k141_52_81
   MetaNetX MNXR94754

11. 2-Acyl-sn-glycero-3-phosphoethanolamine (n-C18:0) transporter via facilitated diffusion (periplasm)
   2-Acyl-sn-glycero-3-phosphoethanolamine (n-C18:0) [periplasm] -> 2-Acyl-sn-glycero-3-phosphoethanolamine (n-C18:0) [cytosol]
   Genes: k141_52_81
   MetaNetX MNXR94755

12. 2-Acyl-sn-glycero-3-phosphoethanolamine (n-C18:1) transporter via facilitated diffusion (periplasm)
   2-Acyl-sn-glycero-3-phosphoethanolamine (n-C18:1) [periplasm] -> 2-Acyl-sn-glycero-3-phosphoethanolamine (n-C18:1) [cytosol]
   Genes: k141_52_81
   MetaNetX MNXR94756

13. 2-Acyl-sn-glycero-3-phosphoglycerol (n-C12:0) transporter via facilitated diffusion (periplasm)
   2-Acyl-sn-glycero-3-phosphoglycerol (n-C12:0) [periplasm] -> 2-Acyl-sn-glycero-3-phosphoglycerol (n-C12:0) [cytosol]
   MetaNetX MNXR94764

14. 2-Acyl-sn-glycero-3-phosphoglycerol (n-C14:1) transporter via facilitated diffusion (periplasm)
   2-Acyl-sn-glycero-3-phosphoglycerol (n-C14:1) [periplasm] -> 2-Acyl-sn-glycero-3-phosphoglycerol (n-C14:1) [cytosol]
   MetaNetX MNXR94766

15. 2-Acyl-sn-glycero-3-phosphoglycerol (n-C16:0) transporter via facilitated diffusion (periplasm)
   2-Acyl-sn-glycero-3-phosphoglycerol (n-C16:0) [periplasm] -> 2-Acyl-sn-glycero-3-phosphoglycerol (n-C16:0) [cytosol]
   Genes: k141_52_81
   MetaNetX MNXR94767

16. 2-Acyl-sn-glycero-3-phosphoglycerol (n-C16:1) transporter via facilitated diffusion (periplasm)
   2-Acyl-sn-glycero-3-phosphoglycerol (n-C16:1) [periplasm] -> 2-Acyl-sn-glycero-3-phosphoglycerol (n-C16:1) [cytosol]
   Genes: k141_52_81
   MetaNetX MNXR94768

17. 2-Acyl-sn-glycero-3-phosphoglycerol (n-C18:0) transporter via facilitated diffusion (periplasm)
   2-Acyl-sn-glycero-3-phosphoglycerol (n-C18:0) [periplasm] -> 2-Acyl-sn-glycero-3-phosphoglycerol (n-C18:0) [cytosol]
   Genes: k141_52_81
   MetaNetX MNXR94769

18. 2-Acyl-sn-glycero-3-phosphoglycerol (n-C18:1) transporter via facilitated diffusion (periplasm)
   2-Acyl-sn-glycero-3-phosphoglycerol (n-C18:1) [periplasm] -> 2-Acyl-sn-glycero-3-phosphoglycerol (n-C18:1) [cytosol]
   Genes: k141_52_81
   MetaNetX MNXR94770

19. D Glycerate 2 phosphate phosphate antiporter periplasm
   D-Glycerate 2-phosphate [periplasm] + Phosphate [cytosol] -> D-Glycerate 2-phosphate [cytosol] + Phosphate [periplasm]
   Genes: k141_45_74
   MetaNetX MNXR94825

20. 3 Phospho D glycerate phosphate antiporter periplasm
   3-Phospho-D-glycerate [periplasm] + Phosphate [cytosol] -> 3-Phospho-D-glycerate [cytosol] + Phosphate [periplasm]
   Genes: k141_45_74
   MetaNetX MNXR94972

21. Adenosine transport in via proton symport (periplasm)
   Adenosine [periplasm] + H+ [periplasm] -> Adenosine [cytosol] + H+ [cytosol]
   Genes: k141_65_31
   Rhea 29987, 29988; MetaNetX MNXR95461

22. D-alanyl-D-alanine (DalaDala) transport via ABC system (periplasm)
   D-Alanyl-D-alanine [periplasm] + ATP [cytosol] + H2O [cytosol] -> ADP [cytosol] + D-Alanyl-D-alanine [cytosol] + H+ [cytosol] + Phosphate [cytosol]
   Genes: k141_51_67
   MetaNetX MNXR95677

23. L-alanine transport via ABC system (periplasm)
   L-Alanine [periplasm] + ATP [cytosol] + H2O [cytosol] -> ADP [cytosol] + L-Alanine [cytosol] + H+ [cytosol] + Phosphate [cytosol]
   Genes: k141_7_19 or (k141_57_180 and k141_7_19)
   MetaNetX MNXR95703

24. L-alanine transport in via sodium symport (periplasm)
   L-Alanine [periplasm] + Sodium [periplasm] -> L-Alanine [cytosol] + Sodium [cytosol]
   Genes: k141_53_233
   Rhea 29283, 29284; MetaNetX MNXR95692

25. Ampicilin transport  periplasm
   Ampicillin [periplasm] -> Ampicillin [cytosol]

26. L-aspartate transport via ABC system (periplasm), EC 3.6.3.21
   L-Aspartate [periplasm] + ATP [cytosol] + H2O [cytosol] -> ADP [cytosol] + L-Aspartate [cytosol] + H+ [cytosol] + Phosphate [cytosol]
   Genes: k141_36_34 or k141_51_120
   Rhea 29039, 29040; MetaNetX MNXR96103

27. L-aspartate uptake via facillitated diffusion
   L-Aspartate [periplasm] <-> L-Aspartate [cytosol]
   Genes: k141_31_6

28. Calcium transport via ABC system (periplasm), EC 3.6.3.8
   ATP [cytosol] + Calcium [periplasm] + H2O [cytosol] -> ADP [cytosol] + Calcium [cytosol] + H+ [cytosol] + Phosphate [cytosol]
   Genes: k141_2_134
   Rhea 18105, 18106; MetaNetX MNXR96434

29. Cadmium (Cd+2) transport out via proton antiport (periplasm)
   Cadmium [cytosol] + H+ [periplasm] + Potassium [periplasm] -> Cadmium [periplasm] + H+ [cytosol] + Potassium [cytosol]
   Genes: k141_42_241 or k141_53_71 or (k141_42_241 and k141_46_142) or (k141_46_142 and k141_53_71)
   MetaNetX MNXR96498

30. L-Cysteinylglycine (Cys-Gly) transport via ABC system (periplasm)
   ATP [cytosol] + Cys Gly [periplasm] + H2O [cytosol] -> ADP [cytosol] + Cys Gly [cytosol] + H+ [cytosol] + Phosphate [cytosol]
   Genes: k141_51_67
   MetaNetX MNXR96656

31. Choline transport via ABC system (periplasm)
   ATP [cytosol] + Choline [periplasm] + H2O [cytosol] -> ADP [cytosol] + Choline [cytosol] + H+ [cytosol] + Phosphate [cytosol]
   Genes: k141_30_62 or k141_36_34
   Rhea 38715, 38716; MetaNetX MNXR96691

32. Chloramphenicol transport via diffusion  periplasm to cytosol
   Chloramphenicol [periplasm] -> Chloramphenicol [cytosol]

33. CO2 transporter via diffusion (periplasm)
   CO2 [periplasm] <-> CO2 [cytosol]
   Genes: none (spontaneous)
   MetaNetX MNXR96810

34. Cobalt transport out via proton antiporter (periplasm)
   Co2+ [cytosol] + H+ [periplasm] + Potassium [periplasm] -> Co2+ [periplasm] + H+ [cytosol] + Potassium [cytosol]
   Genes: k141_42_241 or k141_53_71 or (k141_42_241 and k141_46_142) or (k141_46_142 and k141_53_71)
   MetaNetX MNXR96822

35. Copper transport via ABC system (periplasm), EC 3.6.3.4
   ATP [cytosol] + Copper [periplasm] + H2O [cytosol] -> ADP [cytosol] + Copper [cytosol] + H+ [cytosol] + Phosphate [cytosol]
   Genes: k141_53_93 or (k141_57_143 and k141_57_203)
   Rhea 10376, 10377; MetaNetX MNXR96952

36. Cytidine transport in via proton symport (periplasm)
   Cytidine [periplasm] + H+ [periplasm] -> Cytidine [cytosol] + H+ [cytosol]
   Genes: k141_65_31
   Rhea 29983, 29984; MetaNetX MNXR97044

37. Deoxyadenosine transport in via proton symport (periplasm)
   Deoxyadenosine [periplasm] + H+ [periplasm] -> Deoxyadenosine [cytosol] + H+ [cytosol]
   Genes: k141_65_31
   Rhea 29979, 29980; MetaNetX MNXR97080

38. D-alanine transport via ABC peptide transporter
   D-Alanine [periplasm] + ATP [cytosol] + H2O [cytosol] -> ADP [cytosol] + D-Alanine [cytosol] + H+ [cytosol] + Phosphate [cytosol]
   Genes: k141_45_66 and k141_7_19

39. Deoxycytidine transport in via proton symport (periplasm)
   Deoxycytidine [periplasm] + H+ [periplasm] -> Deoxycytidine [cytosol] + H+ [cytosol]
   Genes: k141_65_31
   Rhea 29975, 29976; MetaNetX MNXR97209

40. Deoxyguanosine transport in via proton symport (periplasm)
   Deoxyguanosine [periplasm] + H+ [periplasm] -> Deoxyguanosine [cytosol] + H+ [cytosol]
   Genes: k141_65_31
   MetaNetX MNXR97325

41. Deoxyinosine transport in via proton symport (periplasm)
   Deoxyinosine [periplasm] + H+ [periplasm] -> Deoxyinosine [cytosol] + H+ [cytosol]
   Genes: k141_65_31
   Rhea 29971, 29972; MetaNetX MNXR97465

42. Deoxyuridine transport in via proton symport (periplasm)
   Deoxyuridine [periplasm] + H+ [periplasm] -> Deoxyuridine [cytosol] + H+ [cytosol]
   Genes: k141_65_31
   Rhea 29967, 29968; MetaNetX MNXR97820

43. Fructose-6-phosphate transport via phosphate antiport (periplasm)
   D-Fructose 6-phosphate [periplasm] + 2 Phosphate [cytosol] -> D-Fructose 6-phosphate [cytosol] + 2 Phosphate [periplasm]
   Genes: k141_45_74
   MetaNetX MNXR99079

44. Formaldehyde transport via diffusion (periplasm)
   Formaldehyde [periplasm] <-> Formaldehyde [cytosol]
   Genes: none (spontaneous)
   MetaNetX MNXR99238

45. Iron (III) transport via ABC system (GTP) (periplasm)
   Iron (Fe3+) [periplasm] + GTP [cytosol] + H2O [cytosol] -> Iron (Fe3+) [cytosol] + GDP [cytosol] + H+ [cytosol] + Phosphate [cytosol]
   Genes: k141_36_44
   MetaNetX MNXR99513

46. Enterochelin transport2 via ABC system periplasm
   ATP [cytosol] + Enterochelin [cytosol] + H2O [cytosol] -> ADP [cytosol] + Enterochelin [periplasm] + H+ [cytosol] + Phosphate [cytosol]
   Genes: k141_21_11
   MetaNetX MNXR99542

47. Fumarate transport via diffusion in (periplasm)
   Fumarate [periplasm] <-> Fumarate [cytosol]
   Genes: k141_31_6

48. Glucose-6-phosphate transport via phosphate antiport (periplasm)
   D-Glucose 6-phosphate [periplasm] + 2 Phosphate [cytosol] -> D-Glucose 6-phosphate [cytosol] + 2 Phosphate [periplasm]
   Genes: k141_45_74
   MetaNetX MNXR99913

49. D-galactose transport in via proton symport (periplasm)
   D-Galactose [periplasm] + H+ [periplasm] -> D-Galactose [cytosol] + H+ [cytosol]
   Genes: k141_53_205
   Rhea 29019, 29020; MetaNetX MNXR100026

50. D-Glucosamine 6-phosphate transport via phosphate antiport (periplasm)
   D-Glucosamine 6-phosphate [periplasm] + 2 Phosphate [cytosol] -> D-Glucosamine 6-phosphate [cytosol] + 2 Phosphate [periplasm]
   Genes: k141_45_74
   MetaNetX MNXR100032

51. D-glucuronate transport via proton symport, reversible (periplasm)
   D-Glucuronate [periplasm] + H+ [periplasm] -> D-Glucuronate [cytosol] + H+ [cytosol]
   Genes: k141_52_63
   Rhea 28955, 28956; MetaNetX MNXR100234

52. D-glucose transport in via proton symport (periplasm)
   D-Glucose [periplasm] + H+ [periplasm] -> D-Glucose [cytosol] + H+ [cytosol]
   Genes: k141_53_205
   MetaNetX MNXR100238

53. L-glutamine transport via ABC system (periplasm), EC 3.6.3.21
   ATP [cytosol] + L-Glutamine [periplasm] + H2O [cytosol] -> ADP [cytosol] + L-Glutamine [cytosol] + H+ [cytosol] + Phosphate [cytosol]
   Genes: k141_36_34 or k141_51_120
   Rhea 29895, 29896; MetaNetX MNXR100258

54. L-glutamate transport via ABC system (periplasm), EC 3.6.3.21
   ATP [cytosol] + L-Glutamate [periplasm] + H2O [cytosol] -> ADP [cytosol] + L-Glutamate [cytosol] + H+ [cytosol] + Phosphate [cytosol]
   Genes: k141_36_34 or k141_51_120
   Rhea 29035, 29036; MetaNetX MNXR100299

55. Glycerol-3-phosphate : phosphate antiporter (periplasm)
   Glycerol 3-phosphate [periplasm] + Phosphate [cytosol] -> Glycerol 3-phosphate [cytosol] + Phosphate [periplasm]
   Genes: k141_45_74
   Rhea 29015, 29016; MetaNetX MNXR100321

56. Glycerol transport via channel (periplasm)
   Glycerol [cytosol] <-> Glycerol [periplasm]
   Genes: none (spontaneous)
   Rhea 29675, 29676; MetaNetX MNXR100343

57. Glycine transport in via sodium symport (periplasm)
   Glycine [periplasm] + Sodium [periplasm] -> Glycine [cytosol] + Sodium [cytosol]
   Genes: k141_53_233
   MetaNetX MNXR100351

58. Guanosine transport in via proton symport (periplasm)
   Guanosine [periplasm] + H+ [periplasm] -> Guanosine [cytosol] + H+ [cytosol]
   Genes: k141_65_31
   MetaNetX MNXR100434

59. Glutathione export via ABC system (cytoplasm to periplasm)
   ATP [cytosol] + Reduced glutathione [cytosol] + H2O [cytosol] -> ADP [cytosol] + Reduced glutathione [periplasm] + H+ [cytosol] + Phosphate [cytosol]
   Genes: k141_21_11
   Rhea 29787, 29788; MetaNetX MNXR100447

60. H2O transport via diffusion (periplasm)
   H2O [periplasm] <-> H2O [cytosol]
   Genes: none (spontaneous)
   Rhea 29667, 29668; MetaNetX MNXR98641

61. Hydrogen transport diffusion (periplasm)
   Hydrogen [periplasm] <-> Hydrogen [cytosol]
   Genes: none (spontaneous)
   MetaNetX MNXR100495

62. Mercury  Hg2  transport via diffusion  periplasm to cytoplasm
   Mercury charged 2 [periplasm] -> Mercury charged 2 [cytosol]

63. H+/K+ gastric/non-gastric P-ATPase and ABC ATPase (periplasm), EC 3.6.3.10, 3.6.3.12
   ATP [cytosol] + H2O [cytosol] + Potassium [periplasm] -> ADP [cytosol] + H+ [periplasm] + Potassium [cytosol] + Phosphate [cytosol]
   Genes: k141_53_197 and k141_53_198 and k141_53_199
   Rhea 16777, 16778; MetaNetX MNXR100657

64. L-isoleucine transport via ABC system (periplasm)
   ATP [cytosol] + H2O [cytosol] + L-Isoleucine [periplasm] -> ADP [cytosol] + H+ [cytosol] + L-Isoleucine [cytosol] + Phosphate [cytosol]
   Genes: k141_51_120 or k141_57_180 or k141_7_19 or (k141_45_66 and k141_7_19) or (k141_57_180 and k141_7_19)
   Rhea 29819, 29820; MetaNetX MNXR100821

65. Indole transport via proton symport, irreversible (periplasm)
   H+ [periplasm] + Indole [periplasm] -> H+ [cytosol] + Indole [cytosol]
   Genes: k141_36_47 or k141_57_120 or (k141_36_47 and k141_53_71) or (k141_53_71 and k141_57_120)
   Rhea 29227, 29228; MetaNetX MNXR100835

66. Inosine transport in via proton symport (periplasm)
   H+ [periplasm] + Inosine [periplasm] -> H+ [cytosol] + Inosine [cytosol]
   Genes: k141_65_31
   Rhea 29963, 29964; MetaNetX MNXR100850

67. Lactose transport via proton aniport (periplasm)
   H+ [periplasm] + Lactose [cytosol] -> H+ [cytosol] + Lactose [periplasm]
   Genes: k141_51_112
   Rhea 28863, 28864; MetaNetX MNXR101026

68. L-leucine transport via ABC system (periplasm)
   ATP [cytosol] + H2O [cytosol] + L-Leucine [periplasm] -> ADP [cytosol] + H+ [cytosol] + L-Leucine [cytosol] + Phosphate [cytosol]
   Genes: k141_51_120 or k141_57_180 or k141_7_19 or (k141_45_66 and k141_7_19) or (k141_57_180 and k141_7_19)
   Rhea 29807, 29808; MetaNetX MNXR101054

69. L-lysine transport via ABC system (periplasm), EC 3.6.3.21
   ATP [cytosol] + H2O [cytosol] + L-Lysine [periplasm] -> ADP [cytosol] + H+ [cytosol] + L-Lysine [cytosol] + Phosphate [cytosol]
   Genes: k141_51_120
   Rhea 29887, 29888; MetaNetX MNXR101265

70. L-Lyxose transport via proton symport (periplasm)
   H+ [periplasm] + L-Lyxose [periplasm] -> H+ [cytosol] + L-Lyxose [cytosol]
   Genes: k141_52_26
   MetaNetX MNXR101271

71. Mannose-6-phosphate transport via phosphate antiport (periplasm)
   D-Mannose 6-phosphate [periplasm] + 2 Phosphate [cytosol] -> D-Mannose 6-phosphate [cytosol] + 2 Phosphate [periplasm]
   Genes: k141_45_74
   MetaNetX MNXR101384

72. Methanol reversible transport via diffusion (periplasm)
   Methanol [periplasm] <-> Methanol [cytosol]
   Genes: none (spontaneous)
   Rhea 34871, 34872; MetaNetX MNXR101464

73. L-methionine transport via ABC system (periplasm)
   ATP [cytosol] + H2O [cytosol] + L-Methionine [periplasm] -> ADP [cytosol] + H+ [cytosol] + L-Methionine [cytosol] + Phosphate [cytosol]
   Genes: k141_30_131 or k141_42_202 or k141_51_120
   Rhea 29779, 29780; MetaNetX MNXR101489

74. Magnesium transport in via proton symport (periplasm)
   H+ [periplasm] + Magnesium [periplasm] -> H+ [cytosol] + Magnesium [cytosol]
   Genes: k141_30_105
   MetaNetX MNXR101553

75. Manganese (Mn+2) transport in via proton symport (periplasm)
   H+ [periplasm] + Manganese [periplasm] -> H+ [cytosol] + Manganese [cytosol]
   Genes: k141_16_17 or k141_57_203
   Rhea 29007, 29008; MetaNetX MNXR101681

76. Passive diffusion
   M-Xylene [periplasm] <-> M-Xylene [cytosol]
   MetaNetX MNXR101794

77. Ammonia transport out via proton antiport
   H+ [periplasm] + Ammonium [cytosol] -> H+ [cytosol] + Ammonium [periplasm]
   Genes: k141_39_14

78. Nickel transport out via antiport (periplasm)
   H+ [periplasm] + Potassium [periplasm] + Nickel [cytosol] -> H+ [cytosol] + Potassium [cytosol] + Nickel [periplasm]
   Genes: k141_42_241 or k141_53_71 or (k141_42_241 and k141_46_142) or (k141_46_142 and k141_53_71)
   MetaNetX MNXR101957

79. Phosphatidate transport via ABC system (n-C12:0, periplasm)
   ATP [cytosol] + H2O [cytosol] + 1,2-didodecanoyl-sn-glycerol 3-phosphate [cytosol] -> ADP [cytosol] + H+ [cytosol] + 1,2-didodecanoyl-sn-glycerol 3-phosphate [periplasm] + Phosphate [cytosol]
   Genes: k141_21_11
   MetaNetX MNXR102304

80. Phosphatidate transport via ABC system (n-C14:0, periplasm)
   ATP [cytosol] + H2O [cytosol] + 1,2-ditetradecanoyl-sn-glycerol 3-phosphate [cytosol] -> ADP [cytosol] + H+ [cytosol] + 1,2-ditetradecanoyl-sn-glycerol 3-phosphate [periplasm] + Phosphate [cytosol]
   Genes: k141_21_11
   MetaNetX MNXR102305

81. Phosphatidate transport via ABC system (n-C14:1, periplasm)
   ATP [cytosol] + H2O [cytosol] + 1,2-ditetradec-7-enoyl-sn-glycerol 3-phosphate [cytosol] -> ADP [cytosol] + H+ [cytosol] + 1,2-ditetradec-7-enoyl-sn-glycerol 3-phosphate [periplasm] + Phosphate [cytosol]
   Genes: k141_21_11
   MetaNetX MNXR102306

82. Phosphatidate transport via ABC system (n-C16:0, periplasm)
   ATP [cytosol] + H2O [cytosol] + 1,2-dihexadecanoyl-sn-glycerol 3-phosphate [cytosol] -> ADP [cytosol] + H+ [cytosol] + 1,2-dihexadecanoyl-sn-glycerol 3-phosphate [periplasm] + Phosphate [cytosol]
   Genes: k141_21_11
   MetaNetX MNXR102307

83. Phosphatidate transport via ABC system (n-C16:1, periplasm)
   ATP [cytosol] + H2O [cytosol] + 1,2-dihexadec-9-enoyl-sn-glycerol 3-phosphate [cytosol] -> ADP [cytosol] + H+ [cytosol] + 1,2-dihexadec-9-enoyl-sn-glycerol 3-phosphate [periplasm] + Phosphate [cytosol]
   Genes: k141_21_11
   MetaNetX MNXR102308

84. Phosphatidate transport via ABC system (n-C18:0, periplasm)
   ATP [cytosol] + H2O [cytosol] + 1,2-dioctadecanoyl-sn-glycerol 3-phosphate [cytosol] -> ADP [cytosol] + H+ [cytosol] + 1,2-dioctadecanoyl-sn-glycerol 3-phosphate [periplasm] + Phosphate [cytosol]
   Genes: k141_21_11
   MetaNetX MNXR102309

85. Phosphatidate transport via ABC system (n-C18:1, periplasm)
   ATP [cytosol] + H2O [cytosol] + 1,2-dioctadec-11-enoyl-sn-glycerol 3-phosphate [cytosol] -> ADP [cytosol] + H+ [cytosol] + 1,2-dioctadec-11-enoyl-sn-glycerol 3-phosphate [periplasm] + Phosphate [cytosol]
   Genes: k141_21_11
   MetaNetX MNXR102310

86. Phosphatidylethanolamine transport via ABC system (n-C12:0, periplasm)
   ATP [cytosol] + H2O [cytosol] + Phosphatidylethanolamine (didodecanoyl, n-C12:0) [cytosol] -> ADP [cytosol] + H+ [cytosol] + Phosphatidylethanolamine (didodecanoyl, n-C12:0) [periplasm] + Phosphate [cytosol]
   Genes: k141_21_11
   MetaNetX MNXR102441

87. Phosphatidylethanolamine transport via ABC system (n-C14:0, periplasm)
   ATP [cytosol] + H2O [cytosol] + Phosphatidylethanolamine (ditetradecanoyl, n-C14:0) [cytosol] -> ADP [cytosol] + H+ [cytosol] + Phosphatidylethanolamine (ditetradecanoyl, n-C14:0) [periplasm] + Phosphate [cytosol]
   Genes: k141_21_11
   MetaNetX MNXR102442

88. Phosphatidylethanolamine transport via ABC system (n-C14:1, periplasm)
   ATP [cytosol] + H2O [cytosol] + Phosphatidylethanolamine (ditetradec-7-enoyl, n-C14:1) [cytosol] -> ADP [cytosol] + H+ [cytosol] + Phosphatidylethanolamine (ditetradec-7-enoyl, n-C14:1) [periplasm] + Phosphate [cytosol]
   Genes: k141_21_11
   MetaNetX MNXR102443

89. Phosphatidylethanolamine transport via ABC system (n-C16:0, periplasm)
   ATP [cytosol] + H2O [cytosol] + Phosphatidylethanolamine (dihexadecanoyl, n-C16:0) [cytosol] -> ADP [cytosol] + H+ [cytosol] + Phosphatidylethanolamine (dihexadecanoyl, n-C16:0) [periplasm] + Phosphate [cytosol]
   Genes: k141_21_11
   MetaNetX MNXR102444

90. Phosphatidylethanolamine transport via ABC system (n-C16:1, periplasm)
   ATP [cytosol] + H2O [cytosol] + Phosphatidylethanolamine (dihexadec-9enoyl, n-C16:1) [cytosol] -> ADP [cytosol] + H+ [cytosol] + Phosphatidylethanolamine (dihexadec-9enoyl, n-C16:1) [periplasm] + Phosphate [cytosol]
   Genes: k141_21_11
   MetaNetX MNXR102445

91. Phosphatidylethanolamine transport via ABC system (n-C18:0, periplasm)
   ATP [cytosol] + H2O [cytosol] + Phosphatidylethanolamine (dioctadecanoyl, n-C18:0) [cytosol] -> ADP [cytosol] + H+ [cytosol] + Phosphatidylethanolamine (dioctadecanoyl, n-C18:0) [periplasm] + Phosphate [cytosol]
   Genes: k141_21_11
   MetaNetX MNXR102450

92. Phosphatidylethanolamine transport via ABC system (n-C18:1, periplasm)
   ATP [cytosol] + H2O [cytosol] + Phosphatidylethanolamine (dioctadec-11-enoyl, n-C18:1) [cytosol] -> ADP [cytosol] + H+ [cytosol] + Phosphatidylethanolamine (dioctadec-11-enoyl, n-C18:1) [periplasm] + Phosphate [cytosol]
   Genes: k141_21_11
   MetaNetX MNXR102459

93. Phosphoenolpyruvate phosphate antiporter periplasm
   Phosphoenolpyruvate [periplasm] + Phosphate [cytosol] -> Phosphoenolpyruvate [cytosol] + Phosphate [periplasm]
   Genes: k141_45_74
   MetaNetX MNXR102490

94. N-Acetyl-D-glucosamine transport via PEP:Pyr PTS  (periplasm)
   N-Acetyl-D-glucosamine [periplasm] + Phosphoenolpyruvate [cytosol] -> N-Acetyl-D-glucosamine 6-phosphate [cytosol] + Pyruvate [cytosol]
   Genes: k141_36_61 or (k141_36_61 and k141_36_62)
   MetaNetX MNXR95253

95. Cellobiose transport via PEPPyr PTS
   Cellobiose [extracellular space] + Phosphoenolpyruvate [cytosol] -> 6-Phospho-beta-D-glucosyl-(1,4)-D-glucose [cytosol] + Pyruvate [cytosol]
   Genes: k141_36_62 or (k141_36_61 and k141_36_62)
   MetaNetX MNXR96586

96. Fructose transport via PEP:Pyr PTS (f6p generating) (periplasm)
   D-Fructose [periplasm] + Phosphoenolpyruvate [cytosol] -> D-Fructose 6-phosphate [cytosol] + Pyruvate [cytosol]
   Genes: k141_36_61 or (k141_36_61 and k141_36_62)
   MetaNetX MNXR99662

97. D-fructose transport via PEP:Pyr PTS (periplasm)
   D-Fructose [periplasm] + Phosphoenolpyruvate [cytosol] -> D-Fructose 1-phosphate [cytosol] + Pyruvate [cytosol]
   Genes: k141_36_62 or (k141_36_60 and k141_36_61) or (k141_36_60 and k141_36_61 and k141_36_62)
   MetaNetX MNXR99661

98. D-glucose transport via PEP:Pyr PTS (periplasm)
   D-Glucose [periplasm] + Phosphoenolpyruvate [cytosol] -> D-Glucose 6-phosphate [cytosol] + Pyruvate [cytosol]
   Genes: k141_36_61 or (k141_36_61 and k141_36_62)
   MetaNetX MNXR100237

99. Mannitol transport via PEP:Pyr PTS (periplasm)
   D-Mannitol [periplasm] + Phosphoenolpyruvate [cytosol] -> D-Mannitol 1-phosphate [cytosol] + Pyruvate [cytosol]
   Genes: (k141_36_60 and k141_36_61) or (k141_36_61 and k141_36_62) or (k141_36_60 and k141_36_61 and k141_36_62)
   MetaNetX MNXR101677

100. Phosphatidylglycerol transport via ABC system (n-C12:0, periplasm)
   ATP [cytosol] + H2O [cytosol] + Phosphatidylglycerol (didodecanoyl, n-C12:0) [cytosol] -> ADP [cytosol] + H+ [cytosol] + Phosphatidylglycerol (didodecanoyl, n-C12:0) [periplasm] + Phosphate [cytosol]
   Genes: k141_21_11
   MetaNetX MNXR102516

101. Phosphatidylglycerol transport via ABC system (n-C14:0, periplasm)
   ATP [cytosol] + H2O [cytosol] + Phosphatidylglycerol (ditetradecanoyl, n-C14:0) [cytosol] -> ADP [cytosol] + H+ [cytosol] + Phosphatidylglycerol (ditetradecanoyl, n-C14:0) [periplasm] + Phosphate [cytosol]
   Genes: k141_21_11
   MetaNetX MNXR102517

102. Phosphatidylglycerol transport via ABC system (n-C14:1, periplasm)
   ATP [cytosol] + H2O [cytosol] + Phosphatidylglycerol (ditetradec-7-enoyl, n-C14:1) [cytosol] -> ADP [cytosol] + H+ [cytosol] + Phosphatidylglycerol (ditetradec-7-enoyl, n-C14:1) [periplasm] + Phosphate [cytosol]
   Genes: k141_21_11
   MetaNetX MNXR102518

103. Phosphatidylglycerol transport via ABC system (n-C16:0, periplasm)
   ATP [cytosol] + H2O [cytosol] + Phosphatidylglycerol (dihexadecanoyl, n-C16:0) [cytosol] -> ADP [cytosol] + H+ [cytosol] + Phosphatidylglycerol (dihexadecanoyl, n-C16:0) [periplasm] + Phosphate [cytosol]
   Genes: k141_21_11
   MetaNetX MNXR102519

104. Phosphatidylglycerol transport via ABC system (n-C16:1, periplasm)
   ATP [cytosol] + H2O [cytosol] + Phosphatidylglycerol (dihexadec-9-enoyl, n-C16:1) [cytosol] -> ADP [cytosol] + H+ [cytosol] + Phosphatidylglycerol (dihexadec-9-enoyl, n-C16:1) [periplasm] + Phosphate [cytosol]
   Genes: k141_21_11
   MetaNetX MNXR102520

105. Phosphatidylglycerol transport via ABC system (n-C18:0, periplasm)
   ATP [cytosol] + H2O [cytosol] + Phosphatidylglycerol (dioctadecanoyl, n-C18:0) [cytosol] -> ADP [cytosol] + H+ [cytosol] + Phosphatidylglycerol (dioctadecanoyl, n-C18:0) [periplasm] + Phosphate [cytosol]
   Genes: k141_21_11
   MetaNetX MNXR102521

106. Phosphatidylglycerol transport via ABC system (n-C18:1, periplasm)
   ATP [cytosol] + H2O [cytosol] + Phosphatidylglycerol (dioctadec-11-enoyl, n-C18:1) [cytosol] -> ADP [cytosol] + H+ [cytosol] + Phosphatidylglycerol (dioctadec-11-enoyl, n-C18:1) [periplasm] + Phosphate [cytosol]
   Genes: k141_21_11
   MetaNetX MNXR102524

107. Phosphatidylglycerophosphate transport via ABC system (n-C12:0, periplasm)
   ATP [cytosol] + H2O [cytosol] + Phosphatidylglycerophosphate (didodecanoyl, n-C12:0) [cytosol] -> ADP [cytosol] + H+ [cytosol] + Phosphatidylglycerophosphate (didodecanoyl, n-C12:0) [periplasm] + Phosphate [cytosol]
   Genes: k141_21_11
   MetaNetX MNXR102550

108. Phosphatidylglycerophosphate transport via ABC system (n-C14:0, periplasm)
   ATP [cytosol] + H2O [cytosol] + Phosphatidylglycerophosphate (ditetradecanoyl, n-C14:0) [cytosol] -> ADP [cytosol] + H+ [cytosol] + Phosphatidylglycerophosphate (ditetradecanoyl, n-C14:0) [periplasm] + Phosphate [cytosol]
   Genes: k141_21_11
   MetaNetX MNXR102551

109. Phosphatidylglycerophosphate transport via ABC system (n-C14:1, periplasm)
   ATP [cytosol] + H2O [cytosol] + Phosphatidylglycerophosphate (ditetradec-7-enoyl, n-C14:1) [cytosol] -> ADP [cytosol] + H+ [cytosol] + Phosphatidylglycerophosphate (ditetradec-7-enoyl, n-C14:1) [periplasm] + Phosphate [cytosol]
   Genes: k141_21_11
   MetaNetX MNXR102552

110. Phosphatidylglycerophosphate transport via ABC system (n-C16:0, periplasm)
   ATP [cytosol] + H2O [cytosol] + Phosphatidylglycerophosphate (dihexadecanoyl, n-C16:0) [cytosol] -> ADP [cytosol] + H+ [cytosol] + Phosphatidylglycerophosphate (dihexadecanoyl, n-C16:0) [periplasm] + Phosphate [cytosol]
   Genes: k141_21_11
   MetaNetX MNXR102553

111. Phosphatidylglycerophosphate transport via ABC system (n-C16:1, periplasm)
   ATP [cytosol] + H2O [cytosol] + Phosphatidylglycerophosphate (dihexadec-9-enoyl, n-C16:1) [cytosol] -> ADP [cytosol] + H+ [cytosol] + Phosphatidylglycerophosphate (dihexadec-9-enoyl, n-C16:1) [periplasm] + Phosphate [cytosol]
   Genes: k141_21_11
   MetaNetX MNXR102554

112. Phosphatidylglycerophosphate transport via ABC system (n-C18:0, periplasm)
   ATP [cytosol] + H2O [cytosol] + Phosphatidylglycerophosphate (dioctadecanoyl, n-C18:0) [cytosol] -> ADP [cytosol] + H+ [cytosol] + Phosphatidylglycerophosphate (dioctadecanoyl, n-C18:0) [periplasm] + Phosphate [cytosol]
   Genes: k141_21_11
   MetaNetX MNXR102555

113. Phosphatidylglycerophosphate transport via ABC system (n-C18:1, periplasm)
   ATP [cytosol] + H2O [cytosol] + Phosphatidylglycerophosphate (dioctadec-11-enoyl, n-C18:1) [cytosol] -> ADP [cytosol] + H+ [cytosol] + Phosphatidylglycerophosphate (dioctadec-11-enoyl, n-C18:1) [periplasm] + Phosphate [cytosol]
   Genes: k141_21_11
   MetaNetX MNXR102558

114. Protoheme transport via ABC system  periplasm to cytosol
   ATP [cytosol] + H2O [cytosol] + Protoheme [periplasm] -> ADP [cytosol] + H+ [cytosol] + Protoheme [cytosol] + Phosphate [cytosol]
   Genes: k141_28_28

115. Inorganic diphosphatase (one proton translocation) (periplasm), EC 3.6.1.1
   H2O [cytosol] + Diphosphate [cytosol] -> H+ [periplasm] + 2 Phosphate [cytosol]
   Genes: k141_42_46
   Rhea 24576, 24577; KEGG R00004; MetaNetX MNXR100808

116. L-Prolinylglycine (Pro-Gly) transport via ABC system (periplasm)
   ATP [cytosol] + H2O [cytosol] + L-Prolinylglycine [periplasm] -> ADP [cytosol] + H+ [cytosol] + Phosphate [cytosol] + L-Prolinylglycine [cytosol]
   Genes: k141_51_67
   MetaNetX MNXR103190

117. Putrescine transport via ABC system (periplasm), EC 3.6.3.31
   ATP [cytosol] + H2O [cytosol] + Putrescine [periplasm] -> ADP [cytosol] + H+ [cytosol] + Phosphate [cytosol] + Putrescine [cytosol]
   Genes: k141_36_34 or k141_45_70
   Rhea 29995, 29996; MetaNetX MNXR103338

118. P methyltoluene passive diffusion
   P-methyltoluene [periplasm] -> P-methyltoluene [cytosol]
   MetaNetX MNXR103388

119. R 3 Hydroxy acid transport diffusion C120   periplasm
   3 Hydroxydodecanoic acid [periplasm] <-> 3 Hydroxydodecanoic acid [cytosol]

120. R 3 Hydroxy acid transport diffusion C50   periplasm
   3 Hydroxypentanoic acid [periplasm] <-> 3 Hydroxypentanoic acid [cytosol]

121. L-rhamnose transport via proton symport (periplasm)
   H+ [periplasm] + L-Rhamnose [periplasm] -> H+ [cytosol] + L-Rhamnose [cytosol]
   Genes: k141_52_26
   Rhea 29947, 29948; MetaNetX MNXR104041

122. Salmochelin S4 transport via ABC system periplasm
   ATP [cytosol] + H2O [cytosol] + Salmochelin-S4 [cytosol] -> ADP [cytosol] + H+ [cytosol] + Phosphate [cytosol] + Salmochelin-S4 [periplasm]
   Genes: k141_21_11
   MetaNetX MNXR104260

123. Sulfite transport via ABC system (periplasm)
   ATP [cytosol] + H2O [cytosol] + Sulfite [periplasm] -> ADP [cytosol] + H+ [cytosol] + Phosphate [cytosol] + Sulfite [cytosol]
   Genes: k141_42_202 or k141_51_67
   MetaNetX MNXR104458

124. Spermidine transport via ABC system (periplasm), EC 3.6.3.31
   ATP [cytosol] + H2O [cytosol] + Spermidine [periplasm] -> ADP [cytosol] + H+ [cytosol] + Phosphate [cytosol] + Spermidine [cytosol]
   Genes: k141_36_34
   Rhea 29999, 30000; MetaNetX MNXR104494

125. Succinate transport via diffusion in (periplasm)
   Succinate [periplasm] <-> Succinate [cytosol]
   Genes: k141_31_6

126. Thymidine transport in via proton symport (periplasm)
   H+ [periplasm] + Thymidine [periplasm] -> H+ [cytosol] + Thymidine [cytosol]
   Genes: k141_65_31
   Rhea 29955, 29956; MetaNetX MNXR104818

127. L-threonine transport via ABC system (periplasm)
   ATP [cytosol] + H2O [cytosol] + L-Threonine [periplasm] -> ADP [cytosol] + H+ [cytosol] + Phosphate [cytosol] + L-Threonine [cytosol]
   Genes: k141_57_180 or k141_7_19 or (k141_57_180 and k141_7_19)
   MetaNetX MNXR104849

128. Trinitrotoluene transport via diffusion  periplasm to cytosol  irreversible
   2 4 6 Trinitrotoluene [periplasm] -> 2 4 6 Trinitrotoluene [cytosol]

129. Toluene transport via diffusion
   Toluene [periplasm] -> Toluene [cytosol]
   MetaNetX MNXR104917

130. Tetracycline transport
   H+ [periplasm] + Tetracycline [periplasm] -> H+ [cytosol] + Tetracycline [cytosol]

131. Uridine transport in via proton symport (periplasm)
   H+ [periplasm] + Uridine [periplasm] -> H+ [cytosol] + Uridine [cytosol]
   Genes: k141_65_31
   Rhea 29951, 29952; MetaNetX MNXR105166

132. L-valine transport via ABC system (periplasm)
   ATP [cytosol] + H2O [cytosol] + L-Valine [periplasm] -> ADP [cytosol] + H+ [cytosol] + Phosphate [cytosol] + L-Valine [cytosol]
   Genes: k141_51_120 or k141_57_180 or k141_7_19 or (k141_45_66 and k141_7_19) or (k141_57_180 and k141_7_19)
   Rhea 29803, 29804; MetaNetX MNXR105187

133. Xanthosine transport via proton symport (periplasm)
   H+ [periplasm] + Xanthosine [periplasm] -> H+ [cytosol] + Xanthosine [cytosol]
   Genes: k141_65_31
   Rhea 28939, 28940; MetaNetX MNXR105246

134. D-xylose transport in via proton symport (periplasm)
   H+ [periplasm] + D-Xylose [periplasm] -> H+ [cytosol] + D-Xylose [cytosol]
   Genes: k141_53_205
   Rhea 28959, 28960; MetaNetX MNXR105271

135. Zinc transport out via antiport (periplasm)
   H+ [periplasm] + Potassium [periplasm] + Zinc [cytosol] -> H+ [cytosol] + Potassium [cytosol] + Zinc [periplasm]
   Genes: k141_42_241 or k141_53_71 or (k141_42_241 and k141_46_142) or (k141_46_142 and k141_53_71)
   MetaNetX MNXR105279

136. L-arabinose transport via ABC system (periplasm), EC 3.6.3.17
   L-Arabinose [periplasm] + ATP [cytosol] + H2O [cytosol] -> ADP [cytosol] + L-Arabinose [cytosol] + H+ [cytosol] + Phosphate [cytosol]
   Genes: k141_45_66
   MetaNetX MNXR95935

137. L-arabinose transport via proton antiport (periplasm)
   L-Arabinose [cytosol] + H+ [periplasm] -> L-Arabinose [periplasm] + H+ [cytosol]
   Genes: k141_51_112
   MetaNetX MNXR95937

138. L-arabinose transport via proton symport (periplasm)
   L-Arabinose [periplasm] + H+ [periplasm] -> L-Arabinose [cytosol] + H+ [cytosol]
   Genes: k141_39_19 or k141_53_205
   MetaNetX MNXR95936

139. Chromate transport via ABC system (periplasm)
   ATP [cytosol] + Chromate [periplasm] + H2O [cytosol] -> ADP [cytosol] + Chromate [cytosol] + H+ [cytosol] + Phosphate [cytosol]
   Genes: k141_42_202 or k141_51_67
   MetaNetX MNXR96912

140. Chromate transport out via proton antiport (cytoplasm to periplasm)
   Chromate [cytosol] + H+ [periplasm] -> Chromate [periplasm] + H+ [cytosol]
   Genes: k141_47_12 and k141_47_13
   MetaNetX MNXR96913

141. L-cysteine export via ABC system (cytoplasm to periplasm), EC 3.6.3.21
   ATP [cytosol] + L-Cysteine [cytosol] + H2O [cytosol] -> ADP [cytosol] + L-Cysteine [periplasm] + H+ [cytosol] + Phosphate [cytosol]
   Genes: k141_21_11
   Rhea 29783, 29784; MetaNetX MNXR97026

142. L-cysteine uptake via ABC system (periplasm), EC 3.6.3.21
   ATP [cytosol] + L-Cysteine [periplasm] + H2O [cytosol] -> ADP [cytosol] + L-Cysteine [cytosol] + H+ [cytosol] + Phosphate [cytosol]
   Genes: k141_30_131
   Rhea 29783, 29784; MetaNetX MNXR97025

143. L-cysteine export via facilitated transport
   L-Cysteine [cytosol] -> L-Cysteine [periplasm]
   Genes: k141_42_208
   Rhea 29655, 29656; MetaNetX MNXR97029

144. D-arabinose transport via ABC system (periplasm)
   D Arabinose [periplasm] + ATP [cytosol] + H2O [cytosol] -> ADP [cytosol] + D Arabinose [cytosol] + H+ [cytosol] + Phosphate [cytosol]
   Genes: k141_45_66
   MetaNetX MNXR95934

145. D-arabinose transport via proton antiport (periplasm)
   D Arabinose [cytosol] + H+ [periplasm] -> D Arabinose [periplasm] + H+ [cytosol]
   Genes: k141_51_112
   MetaNetX MNXR97149

146. D-arabinose transport via proton symport (periplasm)
   D Arabinose [periplasm] + H+ [periplasm] -> D Arabinose [cytosol] + H+ [cytosol]
   Genes: k141_39_19 or k141_53_205
   MetaNetX MNXR97148

147. Iron (II) transport via ABC system (GTP) (periplasm)
   Fe2+ [periplasm] + GTP [cytosol] + H2O [cytosol] -> Fe2+ [cytosol] + GDP [cytosol] + H+ [cytosol] + Phosphate [cytosol]
   Genes: k141_36_44
   MetaNetX MNXR99502

148. Iron(II) transport out via antiport (periplasm)
   Fe2+ [cytosol] + H+ [periplasm] + Potassium [periplasm] -> Fe2+ [periplasm] + H+ [cytosol] + Potassium [cytosol]
   Genes: k141_42_241 or k141_53_71 or (k141_42_241 and k141_46_142) or (k141_46_142 and k141_53_71)
   MetaNetX MNXR99507

149. Formate transport via proton symport (uptake only, periplasm)
   Formate [periplasm] + H+ [periplasm] -> Formate [cytosol] + H+ [cytosol]
   Genes: k141_42_169
   MetaNetX MNXR99621

150. Formate transport via diffusion (cytoplasm to periplasm)
   Formate [cytosol] -> Formate [periplasm]
   Genes: k141_42_169
   Rhea 29679, 29680; MetaNetX MNXR99620

151. Glycine betaine transport via ABC system (periplasm)
   ATP [cytosol] + Glycine betaine [periplasm] + H2O [cytosol] -> ADP [cytosol] + Glycine betaine [cytosol] + H+ [cytosol] + Phosphate [cytosol]
   Genes: k141_30_62 or k141_36_34 or k141_7_19
   Rhea 32783, 32784; MetaNetX MNXR100314

152. Glycine betaine transport via proton antiport (periplasm)
   Glycine betaine [cytosol] + H+ [periplasm] -> Glycine betaine [periplasm] + H+ [cytosol]

153. Melibiose transport in via symport (periplasm)
   H+ [periplasm] + Melibiose [periplasm] -> H+ [cytosol] + Melibiose [cytosol]
   MetaNetX MNXR138587

154. Melibiose transport in via antiport (periplasm)
   H+ [periplasm] + Melibiose [cytosol] -> H+ [cytosol] + Melibiose [periplasm]
   Genes: k141_51_112
   MetaNetX MNXR138588

Subsystem: Transport, Inner Membrane